Arginine and proline metabolism in Enterococcus faecalis B56765
Subsystem of AGORA2 Enterococcus faecalis B56765, a genome-scale metabolic model of Enterococcus faecalis B56765, version 2.01. It holds 15 reactions and 20 genes.

- 5-Deoxyadenosine + H2O -> 5-deoxyribose + Adenine in the cytosol. 5-deoxyadenosine nuclosidase, no gene assigned.
- S-Adenosyl-L-methionine + H+ -> S-Adenosylmethioninamine + CO2 in the cytosol. Adenosylmethionine Decarboxylase (EC 4.1.1.50), no gene assigned.
- agmatinium(2+) + H2O -> N-Carbamoylputrescine + Ammonium in the cytosol. Agmantine deiminase (EC 3.5.3.12), encoded by Q97_RS15140.
- L-arginine + H2O -> L-citrulline + Ammonium in the cytosol. Arginine deiminase (EC 3.5.3.6), encoded by Q97_RS19780.
- ATP + CO2 + Ammonium <-> ADP + Carbamoyl phosphate + 2 H+ in the cytosol. Carbamate kinase (EC 2.7.2.2), encoded by Q97_RS06130 or Q97_RS15145 or Q97_RS13325 or Q97_RS19790.
- 2-Oxoglutarate + erythro-4-hydroxy-L-glutamate(1-) -> 4-hydroxy-2-oxoglutarate(2-) + L-glutamate in the cytosol. L-Erythro-4-Hydroxyglutamate:2-Oxoglutarate Aminotransferase (EC 2.6.1.1), encoded by Q97_RS07110 or Q97_RS15850 or Q97_RS19835.
- 4-hydroxy-2-oxoglutarate(2-) <-> glyoxylate + Pyruvate in the cytosol. 2-dehydro-3-deoxy-phosphogluconate aldolase (EC 4.1.2.14), encoded by (Q97_RS17685 or Q97_RS07370 or Q97_RS13510) and (Q97_RS17685 or Q97_RS07370 or Q97_RS13510).
- ATP + L-glutamate -> ADP + L-Glutamate 5-phosphate in the cytosol. glutamate 5-kinase (EC 2.7.2.11), encoded by 1151188.3.3005.peg.
- L-Glutamate 5-phosphate + H+ + NADPH <-> L-Glutamate 5-semialdehyde + NADP+ + phosphate in the cytosol. Glutamate-5-semialdehyde dehydrogenase, reversible (EC 1.2.1.41), encoded by 1151188.3.3004.peg.
- N(2)-acetyl-L-ornithine + L-glutamate <-> N-acetyl-L-glutamate(2-) + Ornithine in the cytosol. ornithine transacetylase (EC 2.3.1.35), encoded by 1151188.3.2589_17.peg or 1151188.3.363_17.peg.
- Ornithine -> Ammonium + L-proline in the cytosol. ornithine cyclodeaminase (EC 4.3.1.12), encoded by 1151188.3.3072.peg.
- NADP+ + L-proline <-> 1-Pyrroline-5-carboxylate + 2 H+ + NADPH in the cytosol. L-ProlineNADP+ 5-oxidoreductase (EC 1.5.1.2), encoded by Q97_RS16180 or Q97_RS06880.
- NAD+ + L-proline -> 1-Pyrroline-5-carboxylate + 2 H+ + NADH in the cytosol. L-ProlineNAD+ 5-Oxidoreductase (EC 1.5.1.2, 1.5.99.8), encoded by Q97_RS16180 or Q97_RS06880.
- 2-Oxoglutarate + Ornithine -> L-Glutamate 5-semialdehyde + L-glutamate in the cytosol. ornithine transaminase (EC 2.6.1.13), no gene assigned.
- 5-Methylthioadenosine + H2O -> 5-Methylthio-D-ribose + Adenine in the cytosol. methylthioadenosine nucleosidase (EC 3.2.2.16), encoded by Q97_RS05300 and Q97_RS05300.